One subsystem of AGORA2 Bacillus cereus Rock4 18, a genome-scale metabolic model of Bacillus cereus Rock4 18, version 2.01: 4 reactions and 10 genes.

1. Retinol Dehydrogenase (All-Trans), EC 1.1.1.1, 1.1.1.105
   Nicotinamide adenine dinucleotide + All-trans-Retinol ⇌ proton + Nicotinamide adenine dinucleotide - reduced + All-trans-Retinal  (cytosol)
   Genes: BCERE0024_RS12015 or WP_033662971.1 or WP_000643937.1 or WP_000645249.1 or BCERE0024_RS09945 or WP_001158489.1 or BCERE0024_RS20280
   Rhea 21287; KEGG R02124; MetaNetX MNXR103439

2. Retinol Isomerase (11-Cis), EC 5.2.1.7
   All-trans-Retinol ⇌ 11-cis-retinol  (cytosol)
   Genes: WP_001231042.1
   MetaNetX MNXR104002

3. Long-Chain-Alcohol O-Fatty-Acyltransferase, EC 2.3.1.75, 2.3.1.76, 2.3.1.135
   Palmitoyl-CoA (n-C16:0CoA) + 11-cis-retinol ⇌ 11-Cis-Retinyl-Palmitate + Coenzyme A  (cytosol)
   Genes: WP_000067215.1 or BCERE0024_RS25225
   KEGG R08381

4. Acyl-CoA:retinol O-acyltransferase
   Acyl coenzyme A + All-trans-Retinol ⇌ Retinyl Ester + Coenzyme A + proton  (cytosol)
   Genes: BCERE0024_RS25225 or WP_000067215.1

Subsystem: Vitamin A metabolism